3,8-divinyl-chlorophyllide a biosynthesis II (anaerobic) in an organism or community that the file does not name
Subsystem of Leptolyngbya_sp.O-77 (paromita98/RECONSTRUCTION-OF-GENOME-SCALE-METABOLIC-MODEL), a genome-scale metabolic model of an organism or community that the file does not name. It holds 5 reactions and 7 genes.

reaction | equation | compartment | EC | gene rule | PMID
Uroporphyrinogen-III carboxy-lyase | 4 H+ + UroporphyrinogenIII -> 4 CO2 + CoproporphyrinogenIII | cytosol | 4.1.1.37 | NZ_AP017367_1_4700643_4699639 | -
Magnesium-protoporphyrin IX chelatase | H2O + ATP + Protoporphyrin + Mg <-> Phosphate + 3 H+ + ADP + Mg-protoporphyrin IX | cytosol | 6.6.1.1 | NZ_AP017367_1_2842507_2846481 and NZ_AP017367_1_2999441_2998383 and NZ_AP017367_1_3872580_3874631 | -
S-adenosyl-L-methionine:magnesium-protoporphyrin-IX O-methyltransferase | S-Adenosyl-L-methionine + Mg-protoporphyrin IX <-> S-Adenosyl-homocysteine + Mg-Protoporphyrin IX 13-monomethyl ester | cytosol | 2.1.1.11 | NZ_AP017367_1_1120537_1119866 | -
Uroporphyrinogen I carboxy-lyase | 4 H+ + UroporphyrinogenI -> 4 CO2 + CoproporphyrinogenI | cytosol | 4.1.1.37 | NZ_AP017367_1_4700643_4699639 | -
ATP-dependent ferredoxin:protochlorophyllide-a 7,8-oxidoreductase | 2 H2O + 2 ATP + Protochlorophyllide + 2 Reducedferredoxin -> 2 Phosphate + 2 ADP + Chlorophyllide + 2 Oxidizedferredoxin | cytosol | 1.3.7.7 | NZ_AP017367_1_1257865_1256342 and NZ_AP017367_1_2934581_2933190 | -